De Novo Triacylglycerol Biosynthesis TG(i-20:0/a-15:0/19:0) (SMP0040251, PW041155)

Organism: Homo sapiens
Category: Metabolic

Description:
A triglyceride (TG, triacylglycerol, TAG, or triacylglyceride) is an ester derived from glycerol and three fatty acids. Triglycerides are the main constituents of body fat in humans and other animals, as well as vegetable fat. They are also present in the blood to enable the bidirectional transference of adipose fat and blood glucose from the liver, and are a major component of human skin oils. (Wikipedia) De novo biosynthesis of triglycerides is also known as the phosphatidic acid pathway, and it is mainly associated with the liver and adipose tissue. All membrane-localized enzymes are coloured dark green in the image. First, dihydroxyacetone phosphate (or glycerone phosphate) from glycolysis is used by the cytosolic enzyme glycerol-3-phosphate dehydrogenase [NAD(+)] to synthesize sn-glycerol 3-phosphate. Second, the mitochondrial outer membrane enzyme glycerol-3-phosphate acyltransferase esterifies an acyl-group to the sn-1 position of sn-glycerol 3-phosphate to form 1-acyl-sn-glycerol 3-phosphate (lysophosphatidic acid or LPA). The next three steps are localized to the endoplasmic reticulum membrane. The enzyme 1-acyl-sn-glycerol-3-phosphate acyltransferase converts LPA into phosphatidic acid (1,2-diacyl-sn-glycerol 3-phosphate) by esterifying an acyl-group to the sn-2 position of the glycerol backbone. Next, magnesium-dependent phosphatidate phosphatase catalyzes the conversion of phosphatidic acid into diacylglycerol. Last, the enzyme diacylglycerol O-acyltransferase synthesizes triacylglycerol from diacylglycerol and a fatty acyl-CoA.

Steps:
1. NADH + Dihydroxyacetone phosphate + Hydrogen Ion => NAD + Glycerol 3-phosphate; enzyme: Glycerol-3-phosphate dehydrogenase [NAD(+)], cytoplasmic (GPD1)
2. Isoeicosanoyl-CoA + Glycerol 3-phosphate => Coenzyme A + LPA(i-20:0/0:0); enzyme: Glycerol-3-phosphate acyltransferase 1, mitochondrial (GPAM)
3. Anteisopentadecanoyl-CoA + LPA(i-20:0/0:0) => Coenzyme A + PA(i-20:0/a-15:0); enzyme: 1-acyl-sn-glycerol-3-phosphate acyltransferase alpha (AGPAT1)
4. Water + PA(i-20:0/a-15:0) => DG(i-20:0/a-15:0/0:0) + Phosphate; enzyme: Phosphatidate phosphatase LPIN1 (LPIN1)
5. DG(i-20:0/a-15:0/0:0) + Nonadecanoyl-CoA => Coenzyme A + TG(i-20:0/a-15:0/19:0); enzyme: Diacylglycerol O-acyltransferase 1 (DGAT1)

Linked pathways:
Glycolysis via Dihydroxyacetone phosphate

Proteins:
Glycerol-3-phosphate acyltransferase 1, mitochondrial (GPAM, Q9HCL2); Glycerol-3-phosphate dehydrogenase [NAD(+)], cytoplasmic (GPD1, P21695); 1-acyl-sn-glycerol-3-phosphate acyltransferase alpha (AGPAT1, Q99943); Diacylglycerol O-acyltransferase 1 (DGAT1, O75907); Phosphatidate phosphatase LPIN1 (LPIN1, Q14693)

Metabolites:
Anteisopentadecanoyl-CoA; Coenzyme A; DG(i-20:0/a-15:0/0:0); Dihydroxyacetone phosphate; Glycerol 3-phosphate; Hydrogen Ion; Isoeicosanoyl-CoA; LPA(i-20:0/0:0); NAD; NADH; Nonadecanoyl-CoA; PA(i-20:0/a-15:0); Phosphate; TG(i-20:0/a-15:0/19:0); Water

References:
PMID 18238778, PMID 21873652, PMID 16214399, PMID 8944226, PMID 24549054, PMID 7772607, PMID 14702039, PMID 17974005